Path2Models BMID000000140896: Biosynthesis of siderophore group nonribosomal peptides
Organism: Streptococcus pneumoniae serotype A19 (strain TCH8431)
3 reactions and 1 gene.
The model assigns no subsystems; reactions are grouped by the KEGG pathway of their KEGG reaction, so a group may be only a fragment of its pathway. Arrows are two-way because the pipeline did not curate directions.

reaction | equation | compartment | EC | gene rule | PMID
2,3-dihydro-2,3-dihydroxybenzoate:NAD+ oxidoreductase | H(+) + NADH(2-) + 2,3-dihydroxybenzoate <-> 2,3-dihydroxy-2,3-dihydrobenzoate + NAD(+) | intracellular | 1.3.1.28 | - | -
Isochorismate pyruvate-hydrolase | H2O + isochorismate(2-) <-> 2,3-dihydroxy-2,3-dihydrobenzoate + pyruvate | intracellular | 3.3.2.1 | MetaCyc_GH2H_2028_MONOMER | -
chorismate hydroxymutase | chorismate(2-) <-> isochorismate(2-) | intracellular | 5.4.4.2, 5.4.99.6 | - | -